reactive oxygen species degradation in Ectocarpus
Subsystem of phaeogem Ectocarpus sp2 MALE, a genome-scale metabolic model of Ectocarpus. It holds 4 reactions and 37 genes.

1. hydrogen-peroxide:hydrogen-peroxide oxidoreductase
   2 hydrogen peroxide -> 2 H2O + dioxygen  (cytosol)
   Genes: (Ecto_sp2_M_contig2020_5530_1 and Ecto_sp2_M_contig1339_2418_1) or (Ecto_sp2_M_contig226_6320_1) or (Ecto_sp2_M_contig806_15057_1) or (Ecto_sp2_M_contig655_13482_1) or (Ecto_sp2_M_contig4874_11202_1) or (Ecto_sp2_M_contig1339_2418_1) or (Ecto_sp2_M_contig655_13480_1) or (Ecto_sp2_M_contig2500_6957_1) or (Ecto_sp2_M_contig3831_9636_1) or (Ecto_sp2_M_contig2020_5530_1) or (Ecto_sp2_M_contig655_13481_1) or (Ecto_sp2_M_contig91_16052_1 and Ecto_sp2_M_contig3831_9636_1) or (Ecto_sp2_M_contig655_13482_1 and Ecto_sp2_M_contig655_13481_1 and Ecto_sp2_M_contig226_6320_1) or (Ecto_sp2_M_contig4874_11202_1 and Ecto_sp2_M_contig1357_2531_1) or (Ecto_sp2_M_contig91_16052_1 and Ecto_sp2_M_contig3831_9636_1 and Ecto_sp2_M_contig2020_5530_1 and Ecto_sp2_M_contig1339_2418_1) or (Ecto_sp2_M_contig91_16052_1) or (Ecto_sp2_M_contig12847_2085_1 and Ecto_sp2_M_contig14362_3031_1)

2. Glutathione:hydrogen-peroxide oxidoreductase
   2 glutathione + hydrogen peroxide -> glutathione disulfide + 2 H2O  (cytosol)
   Genes: (Ecto_sp2_M_contig7120_14135_1) or (Ecto_sp2_M_contig920_16146_1) or (Ecto_sp2_M_contig1016_141_1) or (Ecto_sp2_M_contig3253_8619_1) or (Ecto_sp2_M_contig10220_200_1 and Ecto_sp2_M_contig214_5936_1) or (Ecto_sp2_M_contig5115_11561_1) or (Ecto_sp2_M_contig214_5936_1) or (Ecto_sp2_M_contig74_14400_1) or (Ecto_sp2_M_contig870_15687_1) or (Ecto_sp2_M_contig2092_5780_1 and Ecto_sp2_M_contig16681_4168_1 and Ecto_sp2_M_contig12436_1790_1 and Ecto_sp2_M_contig7886_14885_1) or (Ecto_sp2_M_contig863_15624_1 and Ecto_sp2_M_contig4685_10922_1) or (Ecto_sp2_M_contig1818_4823_1)

3. Fenton reaction
   hydrogen peroxide + Fe2+ -> hydroxyl radical + OH- + Fe3+  (cytosol)

4. Superoxide:superoxide oxidoreductase
   2 superoxide + 2 H+ -> hydrogen peroxide + dioxygen  (cytosol)
   Genes: (Ecto_sp2_M_contig6176_12997_1) or (Ecto_sp2_M_contig1669_4172_1) or (Ecto_sp2_M_contig880_15783_1) or (Ecto_sp2_M_contig513_11581_1) or (Ecto_sp2_M_contig1852_4949_1) or (Ecto_sp2_M_contig5359_11912_1) or (Ecto_sp2_M_contig5359_11912_1 and Ecto_sp2_M_contig880_15783_1) or (Ecto_sp2_M_contig2756_7559_1)